One subsystem of Lactobacillus plantarum strain Nizo2889 (Tjmoutinho/Lactobacillus), a genome-scale metabolic model of Lactiplantibacillus plantarum: 8 reactions and 7 genes.
The model file names no subsystems; reactions are grouped by the subsystem or pathway that their identifiers have in BiGG, VMH, KEGG or MetaCyc, so a group may be only a fragment of its pathway.

1. (R)-Glycerate:NAD+ oxidoreductase, EC 1.1.1.60
   NAD + Glycerate <=> NADH + H+ + Tartronate semialdehyde  (cytosol)
   Genes: 1590_._221_._peg_._2670 or 1590_._221_._peg_._2670

2. (R)-Glycerate:NADP+ oxidoreductase, EC 1.1.1.60
   NADP + Glycerate <=> NADPH + H+ + Tartronate semialdehyde  (cytosol)
   Genes: 1590_._221_._peg_._2670 or 1590_._221_._peg_._2670

3. (R,R)-tartrate hydro-lyase (oxaloacetate-forming), EC 4.2.1.32
   Tartrate => H2O + Oxaloacetate  (cytosol)
   Genes: 1590_._221_._peg_._2031 or 1590_._221_._peg_._2032

4. Glycolate:NADP+ oxidoreductase, EC 1.1.1.26, 1.1.1.79
   NADP + Glycolate <=> NADPH + Glyoxalate + H+  (cytosol)
   Genes: 1590_._221_._peg_._1766 and 1590_._221_._peg_._1766

5. Glycolate:NAD+ oxidoreductase, EC 1.1.1.26, 1.1.1.29, 1.1.99.14
   NAD + Glycolate <=> NADH + Glyoxalate + H+  (cytosol)
   Genes: (1590_._221_._peg_._1766 and 1590_._221_._peg_._1766) or 1590_._221_._peg_._1766

6. 4-hydroxy-2-oxoglutarate glyoxylate-lyase (pyruvate-forming), EC 4.1.3.16, 4.1.3.42
   4-Hydroxy-2-oxoglutarate <=> Pyruvate + Glyoxalate  (cytosol)
   Genes: (1590_._221_._peg_._2931 and 1590_._221_._peg_._2931) or 1590_._221_._peg_._2931

7. glycine synthase, EC 1.4.4.2, 1.8.1.4, 2.1.2.10
   NAD + Glycine + Tetrahydrofolate <=> NADH + CO2 + NH3 + 5-10-Methylenetetrahydrofolate  (cytosol)
   Genes: 1590_._221_._peg_._3177

8. hydroxypyruvate carboxy-lyase (glycolaldehyde-forming), EC 4.1.1.40
   H+ + Hydroxypyruvate <=> CO2 + Glycolaldehyde  (cytosol)
   Genes: 1590_._221_._peg_._917

Genes: 1590_._221_._peg_._2670, 1590_._221_._peg_._2031, 1590_._221_._peg_._2032, 1590_._221_._peg_._1766, 1590_._221_._peg_._3177, 1590_._221_._peg_._2931, 1590_._221_._peg_._917

Subsystem: Glyoxylate and dicarboxylate metabolism